Path2Models BMID000000140515: Fructose and mannose metabolism
Organism: Clostridium perfringens (strain ATCC 13124 / NCTC 8237 / Type A)
24 reactions and 48 genes.
The model assigns no subsystems; reactions are grouped by the KEGG pathway of their KEGG reaction, so a group may be only a fragment of its pathway. Arrows are two-way because the pipeline did not curate directions.

- D-fructofuranose 1,6-bisphosphate(4-) <=> D-glyceraldehyde 3-phosphate + glycerone phosphate in the intracellular. D-fructose-1,6-bisphosphate D-glyceraldehyde-3-phosphate-lyase (glycerone-phosphate-forming) (EC 4.1.2.13), encoded by CPF_0081 or CPF_1557 or MetaCyc_GHAW_90_MONOMER or MetaCyc_GHAW_1575_MONOMER. KEGG R01068, R01070.
- glycerone phosphate <=> D-glyceraldehyde 3-phosphate in the intracellular. D-glyceraldehyde-3-phosphate aldose-ketose-isomerase (EC 5.3.1.1), encoded by CPF_1509 or MetaCyc_GHAW_1527_MONOMER. KEGG R01015.
- D-glyceraldehyde + glycerone phosphate <=> D-fructofuranose 1-phosphate(2-) in the intracellular. D-Fructose 1-phosphate D-glyceraldehyde-3-phosphate-lyase (EC 4.1.2.13), encoded by CPF_0081 or CPF_1557 or MetaCyc_GHAW_90_MONOMER or MetaCyc_GHAW_1575_MONOMER. KEGG R02568.
- 2 H(+) + Protein histidine + D-fructofuranose 1-phosphate(2-) <=> beta-D-fructofuranose + Protein N(pi)-phospho-L-histidine in the intracellular. Protein-N(pai)-phosphohistidine:sugar N(pai)-phosphotransferase (EC 2.7.1.69), encoded by CPF_0564. KEGG R03232.
- 2 H(+) + D-mannopyranose 6-phosphate(2-) + Protein histidine <=> D-mannopyranose + Protein N(pi)-phospho-L-histidine in the intracellular. Protein-N(pai)-phosphohistidine:sugar N(pai)-phosphotransferase (EC 2.7.1.69), encoded by CPF_0818 or CPF_0819 or CPF_0820 or CPF_1714 or CPF_1715 or CPF_1716 or CPF_1717 or CPF_2965 or CPF_2966 or CPF_2967 or CPF_2968. KEGG R02630.
- H(+) + D-mannopyranose 6-phosphate(2-) + ADP <=> D-mannopyranose + ATP in the intracellular. ATP:D-mannose 6-phosphotransferase (EC 2.7.1.1, 2.7.1.7), encoded by CPF_0818 or CPF_0819 or CPF_0820 or CPF_1714 or CPF_1715 or CPF_1716 or CPF_1717 or CPF_2965 or CPF_2966 or CPF_2967 or CPF_2968. KEGG R01326.
- H(+) + NADH(2-) + beta-D-fructofuranose <=> D-glucitol + NAD(+) in the intracellular. D-Glucitol:NAD+ 2-oxidoreductase (EC 1.1.1.12, 1.1.1.14, 1.1.1.15, 1.1.1.9), encoded by CPF_0732. KEGG R00875.
- H2O + 2 NAD(+) + GDP-alpha-D-mannose <=> 3 H(+) + 2 NADH(2-) + GDP-D-mannuronate in the intracellular. GDP-D-mannose:NAD+ 6-oxidoreductase (EC 1.1.1.132), encoded by MetaCyc_GHAW_483_MONOMER. KEGG R00880.
- H(+) + ADP + beta-D-fructofuranose 6-phosphate(2-) <=> beta-D-fructofuranose + ATP in the intracellular. ATP:D-fructose 6-phosphotransferase (EC 2.7.1.1, 2.7.1.4), encoded by CPF_0734 or CPF_1782 or MetaCyc_GHAW_752_MONOMER. KEGG R00760, R00867.
- H(+) + ADP + D-fructofuranose 1-phosphate(2-) <=> beta-D-fructofuranose + ATP in the intracellular. ATP:D-fructose 1-phosphotransferase (EC 2.7.1.3), encoded by CPF_0564. KEGG R00866.
- H(+) + D-fructofuranose 1,6-bisphosphate(4-) + ADP <=> ATP + D-fructofuranose 1-phosphate(2-) in the intracellular. ATP:D-fructose-1-phosphate 6-phosphotransferase (EC 2.7.1.56), encoded by CPF_0565 or MetaCyc_GHAW_1407_MONOMER or MetaCyc_GHAW_580_MONOMER. KEGG R02071.
- (S)-lactaldehyde + glycerone phosphate <=> L-fuculose 1-phosphate(2-) in the intracellular. L-Fuculose-1-phosphate lactaldehyde-lyase (EC 4.1.2.17), encoded by CPF_1051 or MetaCyc_GHAW_1069_MONOMER. KEGG R02262.
- H(+) + L-fuculose 1-phosphate(2-) + ADP <=> L-fuculose + ATP in the intracellular. ATP:L-fuculose 1-phosphotransferase (EC 2.7.1.51), encoded by CPF_1049 or MetaCyc_GHAW_1067_MONOMER. KEGG R03241.
- L-fuculose <=> L-fucose in the intracellular. L-fucose aldose-ketose-isomerase (EC 5.3.1.25, 5.3.1.3), encoded by CPF_1048 or MetaCyc_GHAW_1066_MONOMER. KEGG R03163.
- H(+) + D-fructofuranose 1,6-bisphosphate(4-) + ADP <=> ATP + beta-D-fructofuranose 6-phosphate(2-) in the intracellular. ATP:D-fructose-6-phosphate 1-phosphotransferase (EC 2.7.1.11), encoded by CPF_0350 or CPF_1389 or CPF_1718 or MetaCyc_GHAW_1407_MONOMER or MetaCyc_GHAW_365_MONOMER or MetaCyc_GHAW_1734_MONOMER. KEGG R00756, R04779.
- beta-D-fructofuranose 6-phosphate(2-) <=> D-mannopyranose 6-phosphate(2-) in the intracellular. D-mannose-6-phosphate aldose-ketose-isomerase (EC 5.3.1.8), encoded by CPF_1391 or MetaCyc_GHAW_2609_MONOMER or MetaCyc_GHAW_1409_MONOMER. KEGG R00772, R01819.
- alpha-D-mannose 1-phosphate(2-) <=> D-mannopyranose 6-phosphate(2-) in the intracellular. D-mannose 6-phosphate 1,6-phosphomutase (EC 5.4.2.8), encoded by MetaCyc_GHAW_2141_MONOMER. KEGG R01818.
- H2O + D-fructofuranose 1,6-bisphosphate(4-) <=> beta-D-fructofuranose 6-phosphate(2-) + phosphate in the intracellular. D-Fructose-1,6-bisphosphate 1-phosphohydrolase (EC 3.1.3.11), encoded by CPF_0350 or CPF_1389 or CPF_1718. KEGG R00762, R04780.
- H(+) + D-fructofuranose 1,6-bisphosphate(4-) + phosphate <=> diphosphate(3-) + beta-D-fructofuranose 6-phosphate(2-) in the intracellular. diphosphate:D-fructose-6-phosphate 1-phosphotransferase (EC 2.7.1.90), encoded by CPF_0350 or CPF_1389 or CPF_1718. KEGG R00764, R02073.
- H(+) + GTP + alpha-D-mannose 1-phosphate(2-) <=> diphosphate(3-) + GDP-alpha-D-mannose in the intracellular. GTP:alpha-D-mannose-1-phosphate guanylyltransferase (EC 2.7.7.13), no gene assigned. KEGG R00885.
- GDP(2-) + 1,4-beta-D-Mannan <=> 1,4-beta-D-Mannan + GDP-alpha-D-mannose in the intracellular. GDPmannose:mannan 1,4-beta-D-mannosyltransferase (EC 2.4.1.-), encoded by CPF_0265 or CPF_0266 or CPF_0268 or CPF_0715 or CPF_2328. KEGG R00890, R06213.
- mannan + GDP-alpha-D-mannose <=> mannan + GDP(2-) in the intracellular. R00887 (EC 2.4.1.-), encoded by CPF_0265 or CPF_0266 or CPF_0268 or CPF_0715 or CPF_2328. KEGG R00887.
- H(+) + NADPH + L-sorbose 1-phosphate <=> D-glucitol 6-phosphate + NADP(+) in the intracellular. R03234 (EC 1.1.1.-), encoded by CPF_0850 or CPF_1465. KEGG R03234.
- L-rhamnofuranose <=> L-rhamnopyranose in the intracellular. R02438, no gene assigned. KEGG R02438.

Genes: CPF_0081, CPF_1557, MetaCyc_GHAW_90_MONOMER, MetaCyc_GHAW_1575_MONOMER, CPF_1509, MetaCyc_GHAW_1527_MONOMER, CPF_0350, CPF_1389, CPF_1718, MetaCyc_GHAW_1407_MONOMER, MetaCyc_GHAW_365_MONOMER, MetaCyc_GHAW_1734_MONOMER, CPF_0564, CPF_0732, CPF_0818, CPF_0819, CPF_0820, CPF_1714, CPF_1715, CPF_1716, CPF_1717, CPF_2965, CPF_2966, CPF_2967, CPF_2968, CPF_0734, CPF_1782, MetaCyc_GHAW_752_MONOMER, CPF_1391, MetaCyc_GHAW_2609_MONOMER, MetaCyc_GHAW_1409_MONOMER, CPF_0265, CPF_0266, CPF_0268, CPF_0715, CPF_2328, CPF_0565, MetaCyc_GHAW_580_MONOMER, CPF_1049, MetaCyc_GHAW_1067_MONOMER, CPF_1051, MetaCyc_GHAW_1069_MONOMER, CPF_0850, CPF_1465, CPF_1048, MetaCyc_GHAW_1066_MONOMER, MetaCyc_GHAW_2141_MONOMER, MetaCyc_GHAW_483_MONOMER